Biotin metabolism in Klebsiella pneumoniae subsp pneumoniae KPNIH14
Subsystem of AGORA2 Klebsiella pneumoniae subsp pneumoniae KPNIH14, a genome-scale metabolic model of Klebsiella pneumoniae subsp pneumoniae KPNIH14, version 2.01. It holds 9 reactions and 18 genes.
Reactions are grouped by the subsystem they have in other AGORA2 strains.

- L-alanine + H+ + Pimeloyl-CoA ⇌ 8-Amino-7-oxononanoate + CO2 + CoA in the cytoplasm. 8-amino-7-oxononanoate synthase (EC 2.3.1.47), encoded by WP_004151700.1 or KPNIH14_RS09200.
- 8-Amino-7-oxononanoate + S-Adenosyl-L-methionine ⇌ S-Adenosyl-4-methylthio-2-oxobutanoate + 7,8-Diaminononanoate in the cytoplasm. adenosylmethionine-8-amino-7-oxononanoate transaminase (EC 2.6.1.62), encoded by KPNIH14_RS09190.
- ATP + CO2 + 7,8-Diaminononanoate → ADP + Dethiobiotin + 3 H+ + phosphate in the cytoplasm. dethiobiotin synthase (EC 6.3.3.3), encoded by KPNIH14_RS09210 or KPNIH14_RS19535.
- S-Adenosyl-L-methionine + Dethiobiotin + Sulfur → Biotin + 5-Deoxyadenosine + H+ + L-methionine in the cytoplasm. Biotin synthase (EC 2.8.1.6), encoded by KPNIH14_RS09195 or WP_002895580.1.
- Biotin amide + H2O ⇌ Biotin + Ammonium in the cytoplasm. Biotin-amide amidohydrolase, encoded by WP_002883011.1 or KPNIH14_RS10585 or KPNIH14_RS14625.
- d-biotin d-sulfoxide + H+ + NADH → Biotin + H2O + NAD+ in the cytoplasm. Biotin sulfoxide reductase (EC 1.-.-.-), encoded by WP_004151652.1 or KPNIH14_RS02570 or KPNIH14_RS22420 or WP_004152428.1.
- d-biotin d-sulfoxide + H+ + NADPH → Biotin + H2O + NADP+ in the cytoplasm. Biotin sulfoxide reductase (EC 1.-.-.-), encoded by WP_004152428.1 or WP_004151652.1 or KPNIH14_RS02570 or KPNIH14_RS22420.
- Holocarboxylase (biotin covalent bound to Lys residue of apoC) + ATP + Bicarbonate → ADP + Carboxybiotin-carboxyl-carrier protein + H+ + phosphate in the cytoplasm. biotin-carboxyl-carrier-protein:carbon-dioxide ligase (ADP-forming), encoded by (unknown gene and KPNIH14_RS16100 and KPNIH14_RS16105 and KPNIH14_RS00830) or WP_004143002.1.
- Biocytin + H2O → Biotin + L-lysine in the cytoplasm. Biotinidase (Biotin) (EC 3.5.1.12), encoded by WP_002883011.1 or KPNIH14_RS10585 or KPNIH14_RS14625.

Genes: KPNIH14_RS09190, WP_004151700.1, KPNIH14_RS09200, WP_002883011.1, KPNIH14_RS10585, KPNIH14_RS14625, WP_004151652.1, KPNIH14_RS02570, KPNIH14_RS22420, WP_004152428.1, KPNIH14_RS16100, KPNIH14_RS16105, KPNIH14_RS00830, WP_004143002.1, KPNIH14_RS09195, WP_002895580.1, KPNIH14_RS09210, KPNIH14_RS19535